One subsystem of AGORA2 Escherichia coli NE098, a genome-scale metabolic model of Escherichia coli NE098, version 2.01: 18 reactions and 32 genes.

1. 2-Hydroxybutyrate:NAD+ Oxidoreductase, EC 1.1.1.27
   2-Hydroxybutyrate + NAD+ <-> 2-Oxobutanoate + H+ + NADH  (cytosol)
   Genes: BC02_RS23680

2. 2-Oxobutanoate formate lyase, EC 2.3.1.54
   2-Oxobutanoate + CoA -> Formate + Propanoyl-CoA  (cytosol)
   Genes: (BC02_RS25800 or BC02_RS21070) or BC02_RS21070

3. 2-Methylcitrate Synthase, EC 2.3.3.5
   H2O + Oxaloacetate + Propanoyl-CoA -> 2-methylcitrate(3-) + CoA + H+  (cytosol)
   Genes: (BC02_RS02735 or WP_001285914.1) or BC02_RS26090

4. 2-methylcitrate dehydratase, EC 4.2.1.79
   2-methylcitrate(3-) -> (Z)-but-2-ene-1,2,3-tricarboxylate + H2O  (cytosol)
   Genes: WP_001275870.1 or BC02_RS02740

5. 2-methylisocitrate dehydratase, EC 4.2.1.99
   (Z)-but-2-ene-1,2,3-tricarboxylate + H2O -> (2S,3R)-3-hydroxybutane-1,2,3-tricarboxylate  (cytosol)

6. methylisocitrate lyase, EC 4.1.3.30
   (2S,3R)-3-hydroxybutane-1,2,3-tricarboxylate <-> Pyruvate + Succinate  (cytosol)
   Genes: BC02_RS02730 or WP_000052201.1

7. Malonyl CoA pyruvate carboxytransferase
   Malonyl-CoA + Pyruvate <-> Acetyl-CoA + Oxaloacetate  (cytosol)
   Genes: BC02_RS27340

8. S 2 Methyl 3 oxopropanoyl CoA pyruvate carboxyltransferase
   (S)-methylmalonyl-CoA(5-) + Pyruvate <-> Oxaloacetate + Propanoyl-CoA  (cytosol)
   Genes: BC02_RS27340

9. Propanoyl-CoA:acetyl-CoA C-acyltransferase
   choloyl-CoA(4-) + Propanoyl-CoA <-> 3alpha,7alpha,12alpha-trihydroxy-24-oxo-5beta-cholestan-26-oyl-CoA(4-) + CoA  (cytosol)
   Genes: BC02_RS02780 or WP_001301800.1

10. Phosphate acetyltransferase, EC 2.3.1.8
   phosphate + Propanoyl-CoA -> CoA + Propanoyl phosphate  (cytosol)
   Genes: WP_000086716.1 or WP_000582946.1 or BC02_RS16520

11. Propionate kinase, EC 2.7.2.1
   ADP + Propanoyl phosphate <-> ATP + Propionate  (cytosol)
   Genes: (BC02_RS21075 or BC02_RS16515 or WP_000095707.1) or (WP_001301837.1 or BC02_RS21075) or (WP_001301837.1 or BC02_RS21075)

12. Acetate Coenzyme A Ligase (ADP-Forming), EC 6.2.1.13
   ATP + CoA + Propionate -> ADP + phosphate + Propanoyl-CoA  (cytosol)
   Genes: (BC02_RS26420 or WP_000078217.1) and (WP_000010271.1 or BC02_RS02745)

13. Acetyl Coenzyme A Synthase (Propionate), EC 6.2.1.17
   ATP + CoA + Propionate -> AMP + Propanoyl-CoA + Diphosphate  (cytosol)
   Genes: BC02_RS02745 or WP_000010271.1

14. 3-Hydroxypropionate Dehydrogenase, EC 1.1.1.59
   3-hydroxypropionate + NAD+ <-> H+ + 3-oxopropanoate + NADH  (cytosol)
   Genes: BC02_RS11650

15. 3-Oxopropanoate:NADP+ oxidoreductase (decarboxylating, CoA-acetylating)
   CoA + 3-oxopropanoate + NADP+ <-> H+ + Malonyl-CoA + NADPH  (cytosol)
   Genes: WP_000799956.1 or BC02_RS22580

16. Acetoacetyl Coenzyme A:Acetate Coa-Transferase, EC 6.2.1.16
   Acetoacetate + ATP + CoA -> Acetoacetyl-CoA + AMP + Diphosphate  (cytosol)
   Genes: (BC02_RS13430 or WP_000954308.1) and unknown gene

17. ATP:branched-chain-fatty-acid 1-phosphotransferase
   ATP + H+ + Isobutyrate, 2-Methylpropanoate <-> 2-Methylpropanoyl phosphate + ADP  (cytosol)
   Genes: WP_001290322.1

18. Methylmalonyl-CoA mutase, EC 5.4.99.2
   Succinyl-CoA <-> (R)-methylmalonyl-CoA(5-)  (cytosol)
   Genes: WP_000064253.1 or BC02_RS20030

Subsystem: Propanoate metabolism